One subsystem of AGORA2 Streptococcus pneumoniae GA47388, a genome-scale metabolic model of Streptococcus pneumoniae GA47388, version 2.01: 8 reactions and 10 genes.

1. L-alanine dehydrogenase, EC 1.4.1.1
   L-alanine + H2O + NAD+ => H+ + NADH + Ammonium + Pyruvate  (cytosol)
   Genes: 760837.3.1014.peg or 760837.3.1015.peg or 760837.3.1016.peg

2. Alanine Racemase, EC 5.1.1.1
   L-alanine <=> D-alanine  (cytosol)
   Genes: 760837.3.1652.peg

3. D-alanine--D-alanine ligase (EC 6.3.2.4)
   2 D-alanine + ATP => ADP + D-Alanyl-D-alanine + H+ + phosphate  (cytosol)

4. Argininosuccinate Lyase, EC 4.3.2.1
   N(omega)-(L-Arginino)succinate <=> L-arginine + Fumarate  (cytosol)
   Genes: 760837.3.48_25.peg or 760837.3.99_26.peg

5. Argininosuccinate Synthase, EC 6.3.4.5
   L-aspartate + ATP + L-citrulline => AMP + N(omega)-(L-Arginino)succinate + H+ + Diphosphate  (cytosol)
   Genes: 760837.3.98_23.peg

6. asparagine synthetase, EC 6.3.1.1
   L-aspartate + ATP + Ammonium => AMP + L-asparagine + H+ + Diphosphate  (cytosol)
   Genes: 760837.3.1913.peg

7. L-Asparagine Amidohydrolase / Cyanoamino Acid Metabolism / Nitrogen Metabolism Ec:3.5.1.1 Ec:3.5.1.38
   L-asparagine + H2O => L-aspartate + Ammonium  (cytosol)
   Genes: 760837.3.1940_15.peg

8. Aspartate Transaminase, EC 2.6.1.1
   2-Oxoglutarate + L-aspartate <=> L-glutamate + Oxaloacetate  (cytosol)
   Genes: 760837.3.1465.peg

Genes: 760837.3.1014.peg, 760837.3.1015.peg, 760837.3.1016.peg, 760837.3.1652.peg, 760837.3.48_25.peg, 760837.3.99_26.peg, 760837.3.98_23.peg, 760837.3.1913.peg, 760837.3.1465.peg, 760837.3.1940_15.peg

Subsystem: Alanine and aspartate metabolism